AGORA2 Delftia acidovorans CCUG 274B: Peptide metabolism
Organism: Delftia acidovorans CCUG 274B
19 reactions and 9 genes.

1. alpha-amino acid:NAD+ oxidoreductase (deaminating)
   alpha-Amino acid + H2O + NAD+ ⇌ 2-Oxocarboxylate + NADH + Ammonium  (cytosol)
   Genes: WP_034400056.1

2. Hydrolysis of L-alanyl-L-aspartate, EC 3.4.11.23
   L-alanyl-L-aspartate + H2O ⇌ L-alanine + L-aspartate  (cytosol)
   Genes: (HMPREF9701_RS31280 or HMPREF9701_RS27475 or WP_016450769.1 or WP_016447577.1) or HMPREF9701_RS16425 or HMPREF9701_RS25310 or HMPREF9701_RS16660 or HMPREF9701_RS22755 or HMPREF9701_RS16660

3. Hydrolysis of L-alanyl-L-glutamine, EC 3.4.11.23
   L-alanyl-L-glutamine + H2O ⇌ L-alanine + L-glutamine  (cytosol)
   Genes: (WP_016450769.1 or HMPREF9701_RS27475 or HMPREF9701_RS31280 or WP_016447577.1) or HMPREF9701_RS16425 or HMPREF9701_RS25310 or HMPREF9701_RS16660 or HMPREF9701_RS22755 or HMPREF9701_RS16660

4. Hydrolysis of L-alanyl-L-glutamate, EC 3.4.11.23
   L-alanyl-L-glutamate + H2O ⇌ L-alanine + L-glutamate  (cytosol)
   Genes: (WP_016447577.1 or HMPREF9701_RS31280 or HMPREF9701_RS27475 or WP_016450769.1) or HMPREF9701_RS16425 or HMPREF9701_RS25310 or HMPREF9701_RS16660 or HMPREF9701_RS22755 or HMPREF9701_RS16660

5. Hydrolysis of L-alanylglycine, EC 3.4.11.23
   L-alanylglycine + H2O ⇌ L-alanine + Glycine  (cytosol)
   Genes: (WP_016447577.1 or HMPREF9701_RS31280 or HMPREF9701_RS27475 or WP_016450769.1) or HMPREF9701_RS16425 or HMPREF9701_RS25310 or HMPREF9701_RS16660 or HMPREF9701_RS22755 or HMPREF9701_RS16660

6. Hydrolysis of L-alanyl-L-histidine, EC 3.4.11.23
   L-alanyl-L-histidine + H2O ⇌ L-alanine + L-histidine  (cytosol)
   Genes: (WP_016450769.1 or HMPREF9701_RS31280 or HMPREF9701_RS27475 or WP_016447577.1) or HMPREF9701_RS16425 or HMPREF9701_RS25310 or HMPREF9701_RS16660 or HMPREF9701_RS22755 or HMPREF9701_RS16660

7. Hydrolysis of L-alanyl-L-leucine, EC 3.4.11.23
   L-alanyl-L-leucine + H2O ⇌ L-alanine + L-leucine  (cytosol)
   Genes: (WP_016447577.1 or HMPREF9701_RS31280 or HMPREF9701_RS27475 or WP_016450769.1) or HMPREF9701_RS16425 or HMPREF9701_RS25310 or HMPREF9701_RS16660 or HMPREF9701_RS22755 or HMPREF9701_RS16660

8. Hydrolysis of L-alanyl-L-threonine, EC 3.4.11.23
   L-alanyl-L-threonine + H2O ⇌ L-alanine + L-threonine  (cytosol)
   Genes: (WP_016450769.1 or HMPREF9701_RS31280 or HMPREF9701_RS27475 or WP_016447577.1) or HMPREF9701_RS16425 or HMPREF9701_RS25310 or HMPREF9701_RS16660 or HMPREF9701_RS22755 or HMPREF9701_RS16660

9. Hydrolysis of L-methionyl-L-alanine, EC 3.4.11.23
   H2O + L-methionyl-L-alanine ⇌ L-alanine + L-methionine  (cytosol)
   Genes: (WP_016447577.1 or HMPREF9701_RS27475 or HMPREF9701_RS31280 or WP_016450769.1) or HMPREF9701_RS16425 or HMPREF9701_RS25310 or HMPREF9701_RS16660 or HMPREF9701_RS22755 or HMPREF9701_RS16660

10. Hydrolysis of Glycyl-L-methionine, EC 3.4.11.23
   Glycyl-L-methionine + H2O ⇌ Glycine + L-methionine  (cytosol)
   Genes: (WP_016450769.1 or HMPREF9701_RS27475 or HMPREF9701_RS31280 or WP_016447577.1) or HMPREF9701_RS16425 or HMPREF9701_RS25310 or HMPREF9701_RS16660 or HMPREF9701_RS22755 or HMPREF9701_RS16660

11. Hydrolysis of Glycyl-L-asparagine, EC 3.4.11.23
   Glycyl-L-asparagine + H2O ⇌ L-asparagine + Glycine  (cytosol)
   Genes: (WP_016447577.1 or HMPREF9701_RS31280 or HMPREF9701_RS27475 or WP_016450769.1) or HMPREF9701_RS16425 or HMPREF9701_RS25310 or HMPREF9701_RS16660 or HMPREF9701_RS22755 or HMPREF9701_RS16660

12. Hydrolysis of Glycyl-L-aspartate, EC 3.4.11.23
   Glycyl-L-aspartate + H2O ⇌ L-aspartate + Glycine  (cytosol)
   Genes: (WP_016447577.1 or HMPREF9701_RS27475 or HMPREF9701_RS31280 or WP_016450769.1) or HMPREF9701_RS16425 or HMPREF9701_RS25310 or HMPREF9701_RS16660 or HMPREF9701_RS22755 or HMPREF9701_RS16660

13. Hydrolysis of Glycyl-L-glutamine, EC 3.4.11.23
   Glycyl-L-glutamine + H2O ⇌ L-glutamine + Glycine  (cytosol)
   Genes: (WP_016447577.1 or HMPREF9701_RS31280 or HMPREF9701_RS27475 or WP_016450769.1) or HMPREF9701_RS16425 or HMPREF9701_RS25310 or HMPREF9701_RS16660 or HMPREF9701_RS22755 or HMPREF9701_RS16660

14. Hydrolysis of Glycyl-L-glutamate, EC 3.4.11.23
   Glycyl-L-glutamate + H2O ⇌ L-glutamate + Glycine  (cytosol)
   Genes: (WP_016447577.1 or WP_016450769.1 or HMPREF9701_RS27475 or HMPREF9701_RS31280) or HMPREF9701_RS16425 or HMPREF9701_RS25310 or HMPREF9701_RS16660 or HMPREF9701_RS22755 or HMPREF9701_RS16660

15. Hydrolysis of Glycylleucine, EC 3.4.11.2
   Glycylleucine + H2O ⇌ Glycine + L-leucine  (cytosol)
   Genes: (WP_016447577.1 or WP_016450769.1 or HMPREF9701_RS31280 or HMPREF9701_RS27475) or HMPREF9701_RS16425 or HMPREF9701_RS25310 or HMPREF9701_RS16660 or HMPREF9701_RS22755 or HMPREF9701_RS16660

16. Hydrolysis of Glycylphenylalanine, EC 3.4.11.2
   Glycylphenylalanine + H2O ⇌ Glycine + L-phenylalanine  (cytosol)
   Genes: (HMPREF9701_RS27475 or HMPREF9701_RS31280 or WP_016450769.1 or WP_016447577.1) or HMPREF9701_RS16425 or HMPREF9701_RS25310 or HMPREF9701_RS16660 or HMPREF9701_RS22755 or HMPREF9701_RS16660

17. Hydrolysis of Prolylglycine, EC 3.4.13.18
   Glycylproline + H2O ⇌ Glycine + L-proline  (cytosol)
   Genes: (WP_016450769.1 or HMPREF9701_RS27475 or HMPREF9701_RS31280 or WP_016447577.1) or HMPREF9701_RS16425 or HMPREF9701_RS25310 or HMPREF9701_RS16660 or HMPREF9701_RS22755 or HMPREF9701_RS16660

18. Hydrolysis of Glycyl-L-tyrosine, EC 3.4.11.23
   Glycyl-L-tyrosine + H2O ⇌ Glycine + L-tyrosine  (cytosol)
   Genes: (WP_016450769.1 or HMPREF9701_RS27475 or HMPREF9701_RS31280 or WP_016447577.1) or HMPREF9701_RS16425 or HMPREF9701_RS25310 or HMPREF9701_RS16660 or HMPREF9701_RS22755 or HMPREF9701_RS16660

19. Gly-Cys aminopeptidase
   Gly-Cys + H2O → L-cysteine + Glycine  (cytosol)
   Genes: (WP_016447577.1 or WP_016450769.1 or HMPREF9701_RS31280 or HMPREF9701_RS27475) or HMPREF9701_RS16425 or HMPREF9701_RS25310 or HMPREF9701_RS16660 or HMPREF9701_RS22755 or HMPREF9701_RS16660

Genes: WP_034400056.1, HMPREF9701_RS31280, HMPREF9701_RS27475, WP_016450769.1, WP_016447577.1, HMPREF9701_RS16425, HMPREF9701_RS25310, HMPREF9701_RS16660, HMPREF9701_RS22755